One subsystem of iAK692_autotrophy.xml (MEWorkbench/biocomponents), a genome-scale metabolic model of an organism or community that the file does not name: 4 reactions.

1. O2uptex
   O2 [extra_organism] ⇌ O2 [cytosol]

2. O2protex
   O2pro [cytosol] → O2pro [extra_organism]

Boundary reactions, extra_organism2, both ways: O2.

Boundary reactions, extra_organism, leaves the system: O2pro.

Subsystem: O2 exchange